AGORA2 Streptococcus agalactiae CCUG 19094: Inositol phosphate metabolism
Organism: Streptococcus agalactiae CCUG 19094
6 reactions and 5 genes.

1. ATP:1D-Myo-Inositol-1, 3, 4, 6-Tetrakisphosphate 5-Phosphotransferase (HMR_6568), EC 2.7.1.140
   ATP + myo-inositol 1,3,4,6-tetrakisphosphate(8-) → ADP + H+ + myo-inositol 1,3,4,5,6-pentakisphosphate(10-)  (cytosol)
   Genes: SAG0051_RS119515 or WP_000604238.1

2. myo-Inositol-hexakisphosphate 6-phosphohydrolase (MINOHPPH)
   H2O + myo-inositol hexakisphosphate(12-) ⇌ myo-inositol 1,3,4,5,6-pentakisphosphate(10-) + phosphate  (cytosol)
   Genes: SAG0051_RS119370

3. Myo-Inositol 1-Phosphatase (MI1PP), EC 3.1.3.25
   H2O + 1D-myo-inositol 1-phosphate(2-) → myo-inositol + phosphate  (cytosol)
   Genes: SAG0051_RS112715

4. Myo-Inositol 3-Phosphatase (MI3PP), EC 3.1.3.25
   H2O + 1D-myo-inositol 3-phosphate(2-) → myo-inositol + phosphate  (cytosol)
   Genes: SAG0051_RS112715

5. Myo-Inositol 4-Phosphatase (MI4PP), EC 3.1.3.25
   H2O + 1D-myo-inositol 4-phosphate(2-) → myo-inositol + phosphate  (cytosol)
   Genes: SAG0051_RS112715

6. ATP:1-phosphatidyl-1D-myo-inositol-4-phosphate 5-phosphotransferase (PMIPPT)
   ATP + 1-phosphatidyl-1D-myo-inositol 4-phosphate(3-) ⇌ ADP + H+ + phosphatidylinositol 4,5-bisphosphate  (cytosol)
   Genes: QOR44_RS03075